One subsystem of AGORA2 Staphylococcus aureus subsp aureus 21272, a genome-scale metabolic model of Staphylococcus aureus subsp aureus 21272, version 2.01: 67 reactions and 30 genes.

- 2,3-cyclic UMP(1-) + Water → 3-UMP(2-) + proton in the cytosol. 2,3-Cyclic UMP 3-nucleotidohydrolase (EC 3.1.4.16), encoded by SA21272_RS14485 or SA21272_RS08015. MetaNetX MNXR34.
- 2,3-Cyclic CMP + Water → 3-cmp + proton in the cytosol. 2,3-Cyclic CMP 3-nucleotidohydrolase (EC 3.1.4.16), encoded by SA21272_RS08015 or SA21272_RS14485. MetaNetX MNXR35.
- 2,3-Cyclic AMP + Water → 3-AMP(2-) + proton in the cytosol. 2,3-Cyclic AMP 3-nucleotidohydrolase (EC 3.1.4.16), encoded by SA21272_RS08015 or SA21272_RS14485. MetaNetX MNXR36.
- 2,3-Cyclic GMP + Water → 3-GMP + proton in the cytosol. 2,3-Cyclic GMP 3-nucleotidohydrolase (EC 3.1.4.16), encoded by SA21272_RS14485 or SA21272_RS08015. MetaNetX MNXR37.
- AMP + ATP ⇌ 2 ADP in the cytosol. Adenylate Kinase (EC 2.7.4.3), encoded by 904750.3.1648_17.peg. Rhea 12976; KEGG R00127; MetaNetX MNXR95450.
- AMP + triphosphate(5-) ⇌ ADP + Diphosphate in the cytosol. adenylate kinase (Inorganic triphosphate) (EC 2.7.4.3), encoded by SA21272_RS12335. MetaNetX MNXR480.
- AMP + GTP ⇌ ADP + GDP in the cytosol. Adentylate Kinase (GTP) (EC 2.7.4.10, 2.7.4.4), encoded by 904750.3.1648_17.peg. MetaNetX MNXR95452.
- ATP → 3,5-cyclic AMP(1-) + Diphosphate in the cytosol. Adenylate Cyclase (EC 4.6.1.1), encoded by SA21272_RS16280 or SA21272_RS16280. Rhea 15392; KEGG R00089; MetaNetX MNXR95444.
- ADPribose + Water → AMP + 2 proton + alpha-D-Ribose 5-phosphate in the cytosol. ADPribose Diphosphatase (EC 3.6.1.13), encoded by SA21272_RS05205. MetaNetX MNXR95480.
- Water + adenosine 3,5-bismonophosphate(4-) → AMP + hydrogenphosphate in the cytosol. 3, 5-Bisphosphate Nucleotidase (EC 3.1.3.7, 3.1.3.97), no gene assigned. Rhea 10043; KEGG R00188; MetaNetX MNXR96321.
- ATP + Cytidine → ADP + CMP + proton in the cytosol. ATPcytidine 5-Phosphotransferase (EC 2.7.1.213, 2.7.1.48), encoded by SA21272_RS05750. Rhea 24677; KEGG R00513; MetaNetX MNXR97041.
- Cytidine + GTP → CMP + GDP + proton in the cytosol. cytidine kinase (GTP) (EC 2.7.1.213, 2.7.1.48), encoded by SA21272_RS05750. Rhea 28165; KEGG R00517; MetaNetX MNXR97042.
- ATP + CMP ⇌ ADP + CDP in the cytosol. Cytidylate Kinase (CMP) (EC 2.7.4.14, 2.7.4.25), encoded by SA21272_RS13255. Rhea 11603; KEGG R00512; MetaNetX MNXR97047.
- AMP + CTP ⇌ ADP + CDP in the cytosol. adenylate kinase (CTP), encoded by 904750.3.1648_17.peg.
- ATP + CDP ⇌ ADP + CTP in the cytosol. Nucleoside-Diphosphate Kinase (ATP:CDP) (EC 2.7.4.6), encoded by SA21272_RS13215. Rhea 25240; KEGG R00570; MetaNetX MNXR101936.
- CTP + Reduced thioredoxin → dCTP + Water + Oxidized thioredoxin in the cytosol. ribonucleoside-triphosphate reductase (CTP) (EC 1.17.4.2), encoded by SA21272_RS07110. KEGG R02022; MetaNetX MNXR104076.
- AMP + dCTP ⇌ ADP + dCDP in the cytosol. adenylate kinase (dCTP), encoded by 904750.3.1648_17.peg.
- ATP + dCMP ⇌ ADP + dCDP in the cytosol. Cytidylate Kinase (dCMP) (EC 2.7.4.13, 2.7.4.14, 2.7.4.25), encoded by SA21272_RS13255. Rhea 25097; KEGG R01665; MetaNetX MNXR97053.
- ATP + dCDP ⇌ ADP + dCTP in the cytosol. Nucleoside-Diphosphate Kinase (ATP:dCDP) (EC 2.7.4.6), encoded by SA21272_RS13215. Rhea 27681; KEGG R02326; MetaNetX MNXR101939.
- CDP + Reduced thioredoxin → dCDP + Water + Oxidized thioredoxin in the cytosol. Ribonucleoside-Diphosphate Reductase (CDP) (EC 1.17.4.1), encoded by SA21272_RS09915 and SA21272_RS09920 and SA21272_RS09925. KEGG R02024; MetaNetX MNXR104064.
- ATP + Deoxyuridine → ADP + dUMP + proton in the cytosol. Deoxyuridine Kinase (ATP:Deoxyuridine) (EC 2.7.1.145, 2.7.1.21), encoded by SA21272_RS11265. Rhea 28209; KEGG R02099; MetaNetX MNXR97817.
- dUMP + 5,10-Methylenetetrahydrofolate → 7,8-Dihydrofolate + dTMP in the cytosol. Thymidylate Synthase (EC 2.1.1.45), encoded by 904750.3.1788_20.peg. KEGG R02101; MetaNetX MNXR104889.
- ATP + dTMP → ADP + dTDP in the cytosol. DTMP Kinase (EC 2.7.4.12, 2.7.4.13, 2.7.4.9), encoded by SA21272_RS09520. Rhea 13520; KEGG R02094; MetaNetX MNXR97804.
- AMP + dTTP ⇌ ADP + dTDP in the cytosol. adenylate kinase (dTTP), encoded by 904750.3.1648_17.peg.
- ATP + dTDP ⇌ ADP + dTTP in the cytosol. Nucleoside-Diphosphate Kinase (ATP:dTDP) (EC 2.7.4.6), encoded by SA21272_RS13215. Rhea 27685; KEGG R02093; MetaNetX MNXR101937.
- Deoxyuridine + hydrogenphosphate ⇌ 2-Deoxy-D-ribose 1-phosphate + uracil in the cytosol. Deoxyuridine Phosphorylase (EC 2.4.2.1, 2.4.2.2, 2.4.2.3, 2.4.2.4), encoded by (SA21272_RS07970 or SA21272_RS11170) or SA21272_RS11180. Rhea 22827; KEGG R02484; MetaNetX MNXR97818.
- Water + Inosine → Hypoxanthine + D-ribose in the cytosol. Inosine hydrolase (EC 3.2.2.8), encoded by SA21272_RS08470. MetaNetX MNXR69281.
- ATP + GDP ⇌ ADP + GTP in the cytosol. Nucleoside-Diphosphate Kinase (ATP:GDP) (EC 2.7.4.6), encoded by SA21272_RS13215. Rhea 27689; KEGG R00330; MetaNetX MNXR96119.
- ATP + UDP ⇌ ADP + UTP in the cytosol. Nucleoside-Diphosphate Kinase (ATP:UDP) (EC 2.7.4.6), encoded by 904750.3.1829_16.peg. Rhea 25101; KEGG R00156; MetaNetX MNXR101935.
- ATP + Ammonium + UTP → ADP + CTP + 2 proton + hydrogenphosphate in the cytosol. CTP Synthase (NH3) (EC 6.3.4.2), encoded by SA21272_RS11225. Rhea 16600; KEGG R00571; MetaNetX MNXR96944.
- Cytidine + UTP → CMP + proton + UDP in the cytosol. UTPcytidine 5-phosphotransferase (EC 2.7.1.48), encoded by SA21272_RS05750. MetaNetX MNXR73672.
- Reduced thioredoxin + UTP → dUTP + Water + Oxidized thioredoxin in the cytosol. ribonucleoside-triphosphate reductase (UTP) (EC 1.17.4.2), encoded by SA21272_RS07110. KEGG R02023; MetaNetX MNXR104079.
- AMP + dUTP ⇌ ADP + dUDP in the cytosol. adenylate kinase (dUTP), encoded by 904750.3.1648_17.peg.
- ATP + dUDP ⇌ ADP + dUTP in the cytosol. Nucleoside-Diphosphate Kinase (ATP:dUDP) (EC 2.7.4.6), encoded by SA21272_RS13215. Rhea 28585; KEGG R02331; MetaNetX MNXR101938.
- AMP + UTP ⇌ ADP + UDP in the cytosol. Uridine triphosphate:AMP phosphotransferase (EC 2.7.4.10), encoded by 904750.3.1648_17.peg. MetaNetX MNXR73615.
- AMP + Water → Adenosine + hydrogenphosphate in the cytosol. 5-Nucleotidase (AMP) (EC 3.1.3.5), encoded by SA21272_RS07700. Rhea 29378; KEGG R00183; MetaNetX MNXR102037.
- Adenosine + hydrogenphosphate ⇌ Adenine + alpha-D-Ribose 1-phosphate in the cytosol. Purine-Nucleoside Phosphorylase (Adenosine) (EC 2.4.2.1), encoded by SA21272_RS07970 or SA21272_RS11170. Rhea 27645; KEGG R01561; MetaNetX MNXR103343.
- hydrogenphosphate + xanthosine ⇌ alpha-D-Ribose 1-phosphate + Xanthine in the cytosol. Purine-Nucleoside Phosphorylase (Xanthosine) (EC 2.4.2.-, 2.4.2.1), encoded by SA21272_RS11170 or SA21272_RS07970. Rhea 27641; KEGG R02297; MetaNetX MNXR103349.
- ADP + Reduced thioredoxin → dADP + Water + Oxidized thioredoxin in the cytosol. Ribonucleoside-Diphosphate Reductase (ADP) (EC 1.17.4.1), encoded by SA21272_RS09915 and SA21272_RS09920 and SA21272_RS09925. KEGG R02017; MetaNetX MNXR104060.
- AMP + dATP ⇌ ADP + dADP in the cytosol. adenylate kinase (dATP), encoded by 904750.3.1648_17.peg.
- dATP + GMP ⇌ dADP + GDP in the cytosol. guanylate kinase (GMPdATP) (EC 2.7.4.8), encoded by SA21272_RS15760. MetaNetX MNXR69139.
- ATP + dADP ⇌ ADP + dATP in the cytosol. Nucleoside-Diphosphate Kinase (ATP:dADP) (EC 2.7.4.6), encoded by SA21272_RS13215. Rhea 27677; KEGG R01137; MetaNetX MNXR101940.
- ATP + dAMP(2-) ⇌ ADP + dADP in the cytosol. ATP:AMP Phosphotransferase Ec:2.7.4.11, encoded by SA21272_RS12335. MetaNetX MNXR68634.
- GDP + Reduced thioredoxin → dGDP + Water + Oxidized thioredoxin in the cytosol. Ribonucleoside-Diphosphate Reductase (GDP) (EC 1.17.4.1), encoded by SA21272_RS09925 and SA21272_RS09920 and SA21272_RS09915. KEGG R02019; MetaNetX MNXR104062.
- AMP + dGTP ⇌ ADP + dGDP in the cytosol. adenylate kinase (dGTP), encoded by 904750.3.1648_17.peg.
- ATP + dGMP ⇌ ADP + dGDP in the cytosol. Deoxyguanylate Kinase (dGMP:ATP) (EC 2.7.4.12, 2.7.4.13, 2.7.4.8), encoded by SA21272_RS15760. Rhea 12700; KEGG R02090; MetaNetX MNXR97320.
- ATP + dGDP ⇌ ADP + dGTP in the cytosol. Nucleoside-Diphosphate Kinase (ATP:dGDP) (EC 2.7.4.6), encoded by SA21272_RS13215. Rhea 27693; KEGG R01857; MetaNetX MNXR96118.
- Reduced thioredoxin + UDP → dUDP + Water + Oxidized thioredoxin in the cytosol. Ribonucleoside-Diphosphate Reductase (UDP) (EC 1.17.4.1), encoded by SA21272_RS09920 and SA21272_RS09915 and SA21272_RS09925. KEGG R02018; MetaNetX MNXR104066.
- ATP + Reduced thioredoxin → dATP + Water + Oxidized thioredoxin in the cytosol. ribonucleoside-triphosphate reductase (ATP) (EC 1.17.4.2), encoded by SA21272_RS07110. KEGG R02014; MetaNetX MNXR104070.
- GTP + Reduced thioredoxin → dGTP + Water + Oxidized thioredoxin in the cytosol. ribonucleoside-triphosphate reductase (GTP) (EC 1.17.4.2), encoded by SA21272_RS07110. KEGG R02020; MetaNetX MNXR104073.
- ATP + Thymidine → ADP + dTMP + proton in the cytosol. Thymidine Kinase (ATP:Thymidine) (EC 2.7.1.145, 2.7.1.21), encoded by SA21272_RS11265. KEGG R01567; MetaNetX MNXR104885.
- ATP + UMP → ADP + UDP in the cytosol. uridylate kinase (UMP) (EC 2.7.4.22), no gene assigned.
- L-aspartate + GTP + IMP → N6-(1,2-Dicarboxyethyl)-AMP + GDP + 2 proton + hydrogenphosphate in the cytosol. Adenylosuccinate Synthase (EC 6.3.4.4), encoded by 904750.3.724.peg. Rhea 15756; KEGG R01135; MetaNetX MNXR95495.
- Cytidine + ITP(3-) → CMP + proton + IDP(3-) in the cytosol. ITPcytidine 5-phosphotransferase (EC 2.7.4.14), encoded by SA21272_RS13255. MetaNetX MNXR73711.
- ATP + IDP(3-) ⇌ ADP + ITP(3-) in the cytosol. Nucleoside-Diphosphate Kinase (ATP:IDP) (EC 2.7.4.6), encoded by SA21272_RS13215. Rhea 30350; KEGG R00722; MetaNetX MNXR101941.
- ATP + 2-deoxyadenosine → ADP + dAMP(2-) + proton in the cytosol. Deoxyadenosine Kinase (EC 2.7.1.145, 2.7.1.74, 2.7.1.76), encoded by (SA21272_RS04595 or SA21272_RS04600) and (SA21272_RS04600 or SA21272_RS04595). Rhea 23455; KEGG R02089; MetaNetX MNXR97079.
- dAMP(2-) + Water → 2-deoxyadenosine + hydrogenphosphate in the cytosol. 5-Nucleotidase (dAMP) (EC 3.1.3.5, 3.1.3.89), encoded by SA21272_RS07700. Rhea 29374; KEGG R02088; MetaNetX MNXR102036.
- ATP + GMP ⇌ ADP + GDP in the cytosol. Guanylate Kinase (GMP:ATP) (EC 2.7.4.8), encoded by SA21272_RS15760. Rhea 20783; KEGG R00332; MetaNetX MNXR100144.
- GMP + 2 proton + Nicotinamide adenine dinucleotide phosphate - reduced → IMP + Nicotinamide adenine dinucleotide phosphate + Ammonium in the cytosol. GMP Reductase (EC 1.7.1.7), encoded by 904750.3.2216.peg. Rhea 17188; KEGG R01134; MetaNetX MNXR100382.
- Water + IMP + Nicotinamide adenine dinucleotide → proton + Nicotinamide adenine dinucleotide - reduced + Xanthosine 5-phosphate in the cytosol. IMP Dehydrogenase (EC 1.1.1.205), encoded by 904750.3.1040_21.peg. Rhea 11711; KEGG R01130; MetaNetX MNXR100830.
- ATP + L-glutamine + Water + Xanthosine 5-phosphate → AMP + L-glutamate + GMP + 2 proton + Diphosphate in the cytosol. GMP Synthase (EC 6.3.5.2), encoded by 904750.3.1039_17.peg. Rhea 11683; KEGG R01231; MetaNetX MNXR100384.
- GMP + Water → Guanosine + hydrogenphosphate in the cytosol. 5-Nucleotidase (GMP) (EC 3.1.3.5), encoded by SA21272_RS07700. Rhea 27717; KEGG R01227; MetaNetX MNXR100381.
- Guanosine + Water → Guanine + D-ribose in the cytosol. Guanosine ribohydrolase (EC 3.2.2.1), encoded by SA21272_RS08470. MetaNetX MNXR69180.
- Water + Xanthosine 5-phosphate → hydrogenphosphate + xanthosine in the cytosol. 5-Nucleotidase (XMP) (EC 3.1.3.5), encoded by SA21272_RS07700. Rhea 28533; KEGG R02719; MetaNetX MNXR102029.
- Water + xanthosine → D-ribose + Xanthine in the cytosol. Xanthosine hydrolase (EC 3.2.2.8), encoded by SA21272_RS08470. MetaNetX MNXR70077.
- dGMP + Water → Deoxyguanosine + hydrogenphosphate in the cytosol. 5-Nucleotidase (dGMP) (EC 3.1.3.5, 3.1.3.89), encoded by SA21272_RS07700. Rhea 29382; KEGG R01968; MetaNetX MNXR102038.
- ATP + Deoxyguanosine → ADP + dGMP + proton in the cytosol. ATP:Deoxyguanosine 5-Phosphotransferase (EC 2.7.1.113), encoded by (SA21272_RS04595 or SA21272_RS04600) and (SA21272_RS04595 or SA21272_RS04600). MetaNetX MNXR1527.

Genes: SA21272_RS14485, SA21272_RS08015, 904750.3.1648_17.peg, SA21272_RS12335, SA21272_RS16280, SA21272_RS05205, 904750.3.724.peg, SA21272_RS11225, SA21272_RS05750, SA21272_RS13255, SA21272_RS04595, SA21272_RS04600, SA21272_RS15760, SA21272_RS09520, SA21272_RS11265, SA21272_RS07970, SA21272_RS11170, SA21272_RS11180, 904750.3.2216.peg, 904750.3.1039_17.peg, SA21272_RS08470, 904750.3.1040_21.peg, SA21272_RS13215, 904750.3.1829_16.peg, SA21272_RS07700, SA21272_RS09915, SA21272_RS09920, SA21272_RS09925, SA21272_RS07110, 904750.3.1788_20.peg

Subsystem: Nucleotide interconversion